Cysteine and methionine metabolism in Roseobacter litoralis Och 149
Subsystem of KBase model GCF_000154785.2, a genome-scale metabolic model of Roseobacter litoralis Och 149. It holds 14 reactions and 18 genes.
The model file names no subsystems; reactions are grouped by the subsystem or pathway that their identifiers have in BiGG, VMH, KEGG or MetaCyc, so a group may be only a fragment of its pathway.

- Acetyl-CoA + L-Serine → CoA + O-Acetyl-L-serine in the cytosol. acetyl-CoA:L-serine O-acetyltransferase (EC 2.3.1.30), encoded by RLO149_RS06845. KEGG R00586.
- H2S + O-Acetyl-L-serine → Acetate + L-Cysteine in the cytosol. O3-acetyl-L-serine:hydrogen-sulfide 2-amino-2-carboxyethyltransferase (EC 2.5.1.47, 2.5.1.65), encoded by RLO149_RS03815 and RLO149_RS10800 and RLO149_RS07245. KEGG R00897.
- Phosphate + 5-Methylthioadenosine ⇌ Adenine + methylthioribose-1-phosphate in the cytosol. S-methyl-5'-thioadenosine:phosphate S-methyl-5-thio-alpha-D-ribosyl-transferase (EC 2.4.2.28), encoded by RLO149_RS06210. KEGG R01402.
- methylthioribose-1-phosphate ⇌ methylthioribulose-1-phosphate in the cytosol. 5-Methylthio-5-deoxy-D-ribose-1-phosphate ketol-isomerase (EC 5.3.1.23), encoded by RLO149_RS10110. KEGG R04420.
- ATP + 5-Methylthio-D-ribose ⇌ ADP + H+ + methylthioribose-1-phosphate in the cytosol. ATP:S5-methyl-5-thio-D-ribose 1-phosphotransferase (EC 2.7.1.100), encoded by RLO149_RS10115. KEGG R04143.
- H2S + O-Acetyl-L-homoserine → Acetate + Homocysteine in the cytosol. O-acetyl-L-homoserine:hydrogen sulfide S-(3-amino-3-carboxypropyl)transferase (EC 2.5.1.49, 4.2.99.10), encoded by RLO149_RS14025 and RLO149_RS04985 and RLO149_RS09335. KEGG R01287.
- S-Adenosyl-L-methionine + Homocysteine → S-Adenosyl-homocysteine + L-Methionine + H+ in the cytosol. S-Adenosyl-L-methionine:L-homocysteine S-methyltransferase (EC 2.1.1.10), encoded by RLO149_RS10000 and RLO149_RS18965. KEGG R00650.
- H2O + S-Adenosyl-homocysteine ⇌ Homocysteine + Adenosine in the cytosol. S-Adenosyl-L-homocysteine hydrolase (EC 3.3.1.1), encoded by RLO149_RS20075. KEGG R00192.
- Homocysteine + 5-Methyltetrahydrofolate ⇌ L-Methionine + Tetrahydrofolate in the cytosol. 5-Methyltetrahydrofolate:L-homocysteine S-methyltransferase (EC 2.1.1.13), encoded by RLO149_RS03935 and RLO149_RS03940. KEGG R00946.
- H2O + ATP + L-Methionine → Phosphate + PPi + S-Adenosyl-L-methionine + H+ in the cytosol. ATP:L-methionine S-adenosyltransferase (EC 2.5.1.6), encoded by RLO149_RS02545. KEGG R00177.
- H2O + L-Methionine + trdox ⇌ L-Methionine S-oxide + trdrd in the cytosol. L-methionine:oxidized-thioredoxin S-oxidoreductase (EC 1.8.4.13, 1.8.4.14), encoded by RLO149_RS00290. KEGG R02025.
- H2S2O3 + O-Acetyl-L-homoserine + trdrd → Acetate + H+ + Sulfite + Homocysteine + trdox in the cytosol. O-acetyl-L-homoserine acetate-lyase (L-homocysteine forming), encoded by RLO149_RS14025 and RLO149_RS04985 and RLO149_RS09335. KEGG R02026.
- Succinyl-CoA + L-Homoserine → CoA + O-Succinyl-L-homoserine in the cytosol. Succinyl-CoA:L-homoserine O-succinyltransferase (EC 2.3.1.46), encoded by RLO149_RS08040. KEGG R01777.
- H2S + O-Succinyl-L-homoserine → Succinate + Homocysteine in the cytosol. O4-succinyl-L-homoserine:hydrogen sulfide S-(3-amino-3-carboxypropyl)transferase (EC 2.5.1.-, 2.5.1.48), encoded by RLO149_RS14025. KEGG R01288.

Genes: RLO149_RS06845, RLO149_RS10000, RLO149_RS18965, RLO149_RS03815, RLO149_RS10800, RLO149_RS07245, RLO149_RS10110, RLO149_RS06210, RLO149_RS14025, RLO149_RS04985, RLO149_RS09335, RLO149_RS02545, RLO149_RS10115, RLO149_RS00290, RLO149_RS03935, RLO149_RS03940, RLO149_RS20075, RLO149_RS08040